A KEGG organism pathway
Organism: Trachemys scripta elegans (red-eared slider) (Eukaryotes > Animals > Reptiles > Testudines)
Derived from the reference map by orthology, which does not show that the pathway is active here.

Reaction sequence 1:
1. alpha-D-Glucose => alpha-D-Glucose 6-phosphate. ATP + alpha-D-Glucose <=> ADP + alpha-D-Glucose 6-phosphate (R01786, EC 2.7.1.1, 2.7.1.2). Catalysed by hexokinase: HK2 (117872900), HKDC1 (117880821), HK1 (117880822); glucokinase: GCK (117872865). Alternatively: alpha-D-Glucose + ADP <=> alpha-D-Glucose 6-phosphate + AMP (R09085, EC 2.7.1.147). Catalysed by ADP-dependent glucokinase: ADPGK (117883709).
2. alpha-D-Glucose 6-phosphate <=> D-Fructose 6-phosphate (R13199, EC 5.3.1.9). Catalysed by glucose-6-phosphate isomerase: GPI (117886494).
3. D-Fructose 6-phosphate => D-Fructose 1,6-bisphosphate. ATP + D-Fructose 6-phosphate <=> ADP + D-Fructose 1,6-bisphosphate (R00756, EC 2.7.1.11). Catalysed by 6-phosphofructokinase 1: PFKP (117872058), PFKL (117882601), PFKM (117888596).
4. D-Fructose 1,6-bisphosphate <=> Glycerone phosphate + D-Glyceraldehyde 3-phosphate (R01068, EC 4.1.2.13). Catalysed by fructose-bisphosphate aldolase, class I: ALDOB (117878679).
5. Glycerone phosphate <=> D-Glyceraldehyde 3-phosphate. D-Glyceraldehyde 3-phosphate <=> Glycerone phosphate (R01015, EC 5.3.1.1). Catalysed by triosephosphate isomerase (TIM): TPI1 (117885796).
6. D-Glyceraldehyde 3-phosphate <=> 3-Phospho-D-glyceroyl phosphate. D-Glyceraldehyde 3-phosphate + Orthophosphate + NAD+ <=> 3-Phospho-D-glyceroyl phosphate + NADH + H+ (R01061, EC 1.2.1.12). Catalysed by glyceraldehyde 3-phosphate dehydrogenase (phosphorylating): GAPDH (117885999).
7. 3-Phospho-D-glyceroyl phosphate <=> 3-Phospho-D-glycerate. ATP + 3-Phospho-D-glycerate <=> ADP + 3-Phospho-D-glyceroyl phosphate (R01512, EC 2.7.2.3). Catalysed by phosphoglycerate kinase: PGK1 (117883180).
8. 3-Phospho-D-glycerate <=> 2-Phospho-D-glycerate. 2-Phospho-D-glycerate <=> 3-Phospho-D-glycerate (R01518, EC 5.4.2.11). Catalysed by 2,3-bisphosphoglycerate-dependent phosphoglycerate mutase: 117872805, PGAM1 (117880276).
9. 2-Phospho-D-glycerate <=> Phosphoenolpyruvate. 2-Phospho-D-glycerate <=> Phosphoenolpyruvate + H2O (R00658, EC 4.2.1.11). Catalysed by enolase 1/2/3: ENO1 (117867852), ENO2 (117885725); enolase 4: ENO4 (117880897).
10. Phosphoenolpyruvate => Pyruvate. ATP + Pyruvate <=> ADP + Phosphoenolpyruvate (R00200, EC 2.7.1.40). Catalysed by pyruvate kinase: PKM (117884453).

Reaction sequence 2:
1. beta-D-Glucose 6-phosphate => D-Glucono-1,5-lactone 6-phosphate. beta-D-Glucose 6-phosphate + NADP+ <=> D-Glucono-1,5-lactone 6-phosphate + NADPH + H+ (R02736, EC 1.1.1.363, 1.1.1.49). Catalysed by hexose-6-phosphate dehydrogenase: H6PD (117867793).
2. D-Glucono-1,5-lactone 6-phosphate => 6-Phospho-D-gluconate. D-Glucono-1,5-lactone 6-phosphate + H2O <=> 6-Phospho-D-gluconate (R02035, EC 3.1.1.31). Catalysed by 6-phosphogluconolactonase: PGLS (117888539); hexose-6-phosphate dehydrogenase: H6PD.
3. 6-Phospho-D-gluconate => D-Ribulose 5-phosphate. 6-Phospho-D-gluconate + NADP+ <=> D-Ribulose 5-phosphate + CO2 + NADPH + H+ (R01528, EC 1.1.1.44). Catalysed by 6-phosphogluconate dehydrogenase: PGD (117867960). Alternatively: 6-Phospho-D-gluconate + NAD+ <=> D-Ribulose 5-phosphate + CO2 + NADH + H+ (R10221, EC 1.1.1.343). Catalysed by 6-phosphogluconate dehydrogenase: PGD.
4. D-Ribulose 5-phosphate <=> D-Xylulose 5-phosphate (R01529, EC 5.1.3.1). Catalysed by ribulose-phosphate 3-epimerase: RPE (117885246).
5. From the product of step 3: D-Ribulose 5-phosphate <=> D-Ribose 5-phosphate. D-Ribose 5-phosphate <=> D-Ribulose 5-phosphate (R01056, EC 5.3.1.6). Catalysed by ribose 5-phosphate isomerase A: RPIA (117878075).
6. D-Ribose 5-phosphate + D-Xylulose 5-phosphate <=> Sedoheptulose 7-phosphate + D-Glyceraldehyde 3-phosphate. Sedoheptulose 7-phosphate + D-Glyceraldehyde 3-phosphate <=> D-Ribose 5-phosphate + D-Xylulose 5-phosphate (R01641, EC 2.2.1.1). Catalysed by transketolase: TKT (117880048).
7. Sedoheptulose 7-phosphate + D-Glyceraldehyde 3-phosphate <=> D-Erythrose 4-phosphate + D-Fructose 6-phosphate (R08575, EC 2.2.1.2). Catalysed by transaldolase: TALDO1 (117877360).
8. D-Erythrose 4-phosphate + D-Xylulose 5-phosphate <=> D-Fructose 6-phosphate + D-Glyceraldehyde 3-phosphate. D-Fructose 6-phosphate + D-Glyceraldehyde 3-phosphate <=> D-Erythrose 4-phosphate + D-Xylulose 5-phosphate (R01067, EC 2.2.1.1). Catalysed by transketolase: TKT.
9. D-Fructose 6-phosphate <=> alpha-D-Glucose 6-phosphate. Reaction R13199 (GPI), as in step 2 of reaction sequence 1.
10. alpha-D-Glucose 6-phosphate <=> beta-D-Glucose 6-phosphate (R02739, EC 5.3.1.9). Catalysed by glucose-6-phosphate isomerase: GPI.

Reaction sequence 3:
1. Oxaloacetate + Acetyl-CoA <=> Citrate. Citrate + CoA <=> Acetyl-CoA + H2O + Oxaloacetate (R00351, EC 2.3.3.1). Catalysed by citrate synthase: CS (117888794).
2. Citrate => Isocitrate. Citrate <=> cis-Aconitate + H2O (R01325, EC 4.2.1.3). Catalysed by aconitate hydratase: ACO1 (117878853), ACO2 (117879864). Then: Isocitrate <=> cis-Aconitate + H2O (R01900, EC 4.2.1.3). Catalysed by aconitate hydratase: ACO1, ACO2. Alternatively: Citrate <=> Isocitrate (R01324, EC 4.2.1.3). Catalysed by aconitate hydratase: ACO1, ACO2.
3. Isocitrate => 2-Oxoglutarate. Isocitrate + NADP+ <=> Oxalosuccinate + NADPH + H+ (R01899, EC 1.1.1.42). Catalysed by isocitrate dehydrogenase: IDH2 (117883767), IDH1 (117884833). Then: Oxalosuccinate <=> 2-Oxoglutarate + CO2 (R00268, EC 1.1.1.42). Catalysed by isocitrate dehydrogenase: IDH2, IDH1. Alternatively: Isocitrate + NADP+ <=> 2-Oxoglutarate + CO2 + NADPH + H+ (R00267, EC 1.1.1.42). Catalysed by isocitrate dehydrogenase: IDH2, IDH1. Alternatively: Isocitrate + NAD+ <=> 2-Oxoglutarate + CO2 + NADH + H+ (R00709, EC 1.1.1.41). Catalysed by isocitrate dehydrogenase (NAD+): IDH3B (117878126), IDH3A (117883855).

Reaction sequence 4:
1. Glycine + Lipoylprotein <=> [Protein]-S8-aminomethyldihydrolipoyllysine + CO2 (R03425, EC 1.4.4.2). Catalysed by glycine cleavage system P protein (glycine dehydrogenase): GLDC (117879423).
2. [Protein]-S8-aminomethyldihydrolipoyllysine + Tetrahydrofolate <=> Dihydrolipoylprotein + 5,10-Methylenetetrahydrofolate + Ammonia (R04125, EC 2.1.2.10). Catalysed by glycine cleavage system T protein (aminomethyltransferase): AMT (117880818).
3. Dihydrolipoylprotein => Lipoylprotein. Dihydrolipoylprotein + NAD+ <=> Lipoylprotein + NADH + H+ (R03815, EC 1.8.1.4). Catalysed by dihydrolipoyl dehydrogenase: DLD (117875469).
4. From the substrate of step 2: Glycine + Tetrahydrofolate => Ammonia + 5,10-Methylenetetrahydrofolate. Glycine + Tetrahydrofolate + NAD+ <=> 5,10-Methylenetetrahydrofolate + Ammonia + CO2 + NADH + H+ (R01221, EC 1.4.1.27). Catalysed by glycine cleavage system P protein (glycine dehydrogenase): GLDC; dihydrolipoyl dehydrogenase: DLD; glycine cleavage system T protein (aminomethyltransferase): AMT; glycine cleavage system H protein: 117878757, GCSH (117886623).

Reaction sequence 5:
1. 3-Phospho-D-glycerate => 3-Phosphonooxypyruvate. 3-Phospho-D-glycerate + NAD+ <=> 3-Phosphonooxypyruvate + NADH + H+ (R01513, EC 1.1.1.95). Catalysed by D-3-phosphoglycerate dehydrogenase / 2-oxoglutarate reductase: PHGDH (117881367).
2. 3-Phosphonooxypyruvate => O-Phospho-L-serine. O-Phospho-L-serine + 2-Oxoglutarate <=> 3-Phosphonooxypyruvate + L-Glutamate (R04173, EC 2.6.1.52). Catalysed by phosphoserine aminotransferase: PSAT1 (117879266).
3. O-Phospho-L-serine => L-Serine. O-Phospho-L-serine + H2O <=> L-Serine + Orthophosphate (R00582, EC 3.1.3.3). Catalysed by phosphoserine phosphatase: PSPH (117867608).

Reaction sequence 6:
1. Propanoyl-CoA => (S)-Methylmalonyl-CoA. ATP + Propanoyl-CoA + HCO3- <=> ADP + Orthophosphate + (S)-Methylmalonyl-CoA (R01859, EC 6.4.1.3). Catalysed by propionyl-CoA carboxylase alpha subunit: PCCA (117870828); propionyl-CoA carboxylase beta subunit: PCCB (117882576).
2. (S)-Methylmalonyl-CoA => (R)-Methylmalonyl-CoA. (R)-Methylmalonyl-CoA <=> (S)-Methylmalonyl-CoA (R02765, EC 5.1.99.1). Catalysed by methylmalonyl-CoA/ethylmalonyl-CoA epimerase: MCEE (117884495).
3. (R)-Methylmalonyl-CoA <=> Succinyl-CoA (R00833, EC 5.4.99.2). Catalysed by methylmalonyl-CoA mutase: MMUT (117875382).

Reaction sequence 7 (genes listed for only part of it):
1. CO2 + D-Ribulose 1,5-bisphosphate => 3-Phospho-D-glycerate. Reaction R00024. No gene is listed for this step.
2. 3-Phospho-D-glycerate <=> 3-Phospho-D-glyceroyl phosphate. Reaction R01512 (PGK1), as in step 7 of reaction sequence 1.
3. 3-Phospho-D-glyceroyl phosphate <=> D-Glyceraldehyde 3-phosphate. Reaction R01061 (GAPDH), as in step 6 of reaction sequence 1.
4. D-Glyceraldehyde 3-phosphate <=> Glycerone phosphate. Reaction R01015 (TPI1), as in step 5 of reaction sequence 1.
5. D-Glyceraldehyde 3-phosphate + Glycerone phosphate <=> D-Fructose 1,6-bisphosphate. Reaction R01068 (ALDOB), as in step 4 of reaction sequence 1.
6. D-Fructose 1,6-bisphosphate => D-Fructose 6-phosphate. D-Fructose 1,6-bisphosphate + H2O <=> D-Fructose 6-phosphate + Orthophosphate (R00762, EC 3.1.3.11). Catalysed by fructose-1,6-bisphosphatase I: FBP1 (117878987), 117879455.
7. D-Fructose 6-phosphate + D-Glyceraldehyde 3-phosphate <=> D-Erythrose 4-phosphate + D-Xylulose 5-phosphate. Reaction R01067 (TKT), as in step 8 of reaction sequence 2.
8. D-Erythrose 4-phosphate + Glycerone phosphate => Sedoheptulose 1,7-bisphosphate. Sedoheptulose 1,7-bisphosphate <=> Glycerone phosphate + D-Erythrose 4-phosphate (R01829, EC 4.1.2.13). Catalysed by fructose-bisphosphate aldolase, class I: ALDOB.
9. From the product of step 7: D-Erythrose 4-phosphate + D-Fructose 6-phosphate <=> Sedoheptulose 7-phosphate + D-Glyceraldehyde 3-phosphate. Reaction R08575 (TALDO1), as in step 7 of reaction sequence 2.
10. From the product of step 8: Sedoheptulose 1,7-bisphosphate => Sedoheptulose 7-phosphate. Reaction R01845. No gene is listed for this step.
11. Sedoheptulose 7-phosphate + D-Glyceraldehyde 3-phosphate <=> D-Ribose 5-phosphate + D-Xylulose 5-phosphate. Reaction R01641 (TKT), as in step 6 of reaction sequence 2.
12. D-Ribose 5-phosphate <=> D-Ribulose 5-phosphate. Reaction R01056 (RPIA), as in step 5 of reaction sequence 2.
13. From the product of step 11: D-Xylulose 5-phosphate <=> D-Ribulose 5-phosphate. Reaction R01529 (RPE), as in step 4 of reaction sequence 2.
14. D-Ribulose 5-phosphate => D-Ribulose 1,5-bisphosphate. Reaction R01523. No gene is listed for this step.

Reaction sequence 8:
1. Acetyl-CoA + Oxaloacetate <=> Citrate. Reaction R00351 (CS), as in step 1 of reaction sequence 3.
2. Citrate => Isocitrate. Reaction R01325 (ACO1, ACO2), as in step 2 of reaction sequence 3. Then: Reaction R01900 (ACO1, ACO2), as in step 2 of reaction sequence 3. Alternatively: Reaction R01324 (ACO1, ACO2), as in step 2 of reaction sequence 3.
3. Isocitrate => 2-Oxoglutarate. Reaction R01899 (IDH2, IDH1), as in step 3 of reaction sequence 3. Then: Reaction R00268 (IDH2, IDH1), as in step 3 of reaction sequence 3. Alternatively: Reaction R00267 (IDH2, IDH1), as in step 3 of reaction sequence 3. Alternatively: Reaction R00709 (IDH3B, IDH3A), as in step 3 of reaction sequence 3.
4. 2-Oxoglutarate + Enzyme N6-(lipoyl)lysine => [Dihydrolipoyllysine-residue succinyltransferase] S-succinyldihydrolipoyllysine. 2-Oxoglutarate + Thiamin diphosphate <=> 3-Carboxy-1-hydroxypropyl-ThPP + CO2 (R00621, EC 1.2.4.2). Catalysed by 2-oxoglutarate dehydrogenase E1 component: OGDH (117872808), OGDHL (117880627). Then: 3-Carboxy-1-hydroxypropyl-ThPP + Enzyme N6-(lipoyl)lysine <=> [Dihydrolipoyllysine-residue succinyltransferase] S-succinyldihydrolipoyllysine + Thiamin diphosphate (R03316, EC 1.2.4.2). Catalysed by 2-oxoglutarate dehydrogenase E1 component: OGDH, OGDHL. Alternatively: 2-Oxoglutarate + Enzyme N6-(lipoyl)lysine <=> [Dihydrolipoyllysine-residue succinyltransferase] S-succinyldihydrolipoyllysine + CO2 (R01700, EC 1.2.4.2). Catalysed by 2-oxoglutarate dehydrogenase E1 component: OGDH, OGDHL.
5. [Dihydrolipoyllysine-residue succinyltransferase] S-succinyldihydrolipoyllysine => Succinyl-CoA + Enzyme N6-(dihydrolipoyl)lysine. Succinyl-CoA + Enzyme N6-(dihydrolipoyl)lysine <=> CoA + [Dihydrolipoyllysine-residue succinyltransferase] S-succinyldihydrolipoyllysine (R02570, EC 2.3.1.61). Catalysed by 2-oxoglutarate dehydrogenase E2 component (dihydrolipoamide succinyltransferase): DLST (117876387).
6. Enzyme N6-(dihydrolipoyl)lysine => Enzyme N6-(lipoyl)lysine. Enzyme N6-(dihydrolipoyl)lysine + NAD+ <=> Enzyme N6-(lipoyl)lysine + NADH + H+ (R07618, EC 1.8.1.4). Catalysed by dihydrolipoyl dehydrogenase: DLD.
7. Succinyl-CoA <=> Succinate. GTP + Succinate + CoA <=> GDP + Orthophosphate + Succinyl-CoA (R00432, EC 6.2.1.4). Catalysed by succinyl-CoA synthetase alpha subunit: SUCLG1 (117877780); succinyl-CoA synthetase beta subunit: SUCLA2 (117870965), SUCLG2 (117880063). Alternatively: ITP + Succinate + CoA <=> IDP + Orthophosphate + Succinyl-CoA (R00727, EC 6.2.1.4). Catalysed by succinyl-CoA synthetase alpha subunit: SUCLG1; succinyl-CoA synthetase beta subunit: SUCLA2, SUCLG2.
8. Succinate <=> Fumarate. Quinone + Succinate <=> Hydroquinone + Fumarate (R02164, EC 1.3.5.1). Catalysed by succinate dehydrogenase (ubiquinone) flavoprotein subunit: SDHA (117872682); succinate dehydrogenase (ubiquinone) iron-sulfur subunit: SDHB (117867977); succinate dehydrogenase (ubiquinone) cytochrome b560 subunit: SDHC (117869573).
9. Fumarate <=> (S)-Malate. (S)-Malate <=> Fumarate + H2O (R01082, EC 4.2.1.2). Catalysed by fumarate hydratase, class II: FH (117872683).
10. (S)-Malate <=> Oxaloacetate. (S)-Malate + NAD+ <=> Oxaloacetate + NADH + H+ (R00342, EC 1.1.1.37). Catalysed by malate dehydrogenase: MDH1 (117874260); malate dehydrogenase: MDH2 (117867427).

Reaction sequence 9 (genes listed for only part of it):
1. D-Ribulose 1,5-bisphosphate => 2-Phosphoglycolate + 3-Phospho-D-glycerate. Reaction R03140. No gene is listed for this step.
2. 2-Phosphoglycolate => Glycolate. 2-Phosphoglycolate + H2O <=> Glycolate + Orthophosphate (R01334, EC 3.1.3.18). Catalysed by phosphoglycolate phosphatase: PGP (117883823).
3. Glycolate + Oxygen <=> Glyoxylate + Hydrogen peroxide (R00475, EC 1.1.3.15). Catalysed by (S)-2-hydroxy-acid oxidase: HAO1 (117874214), HAO2 (117886283).
4. Hydrogen peroxide => Oxygen. 2 Hydrogen peroxide <=> Oxygen + 2 H2O (R00009, EC 1.11.1.6). Catalysed by catalase: CAT (117877014).
5. From the product of step 3: Glyoxylate + L-Glutamate => 2-Oxoglutarate + Glycine. Glycine + 2-Oxoglutarate <=> Glyoxylate + L-Glutamate (R00372, EC 2.6.1.44). Catalysed by alanine-glyoxylate transaminase / (R)-3-amino-2-methylpropionate-pyruvate transaminase: AGXT2 (117878828); alanine-glyoxylate transaminase / serine-glyoxylate transaminase / serine-pyruvate transaminase: AGXT (117882812).
Alternative to step 5: Glyoxylate => Glycine. L-Alanine + Glyoxylate <=> Pyruvate + Glycine (R00369, EC 2.6.1.44). Catalysed by alanine-glyoxylate transaminase / (R)-3-amino-2-methylpropionate-pyruvate transaminase: AGXT2; alanine-glyoxylate transaminase / serine-glyoxylate transaminase / serine-pyruvate transaminase: AGXT.
6. Glycine => L-Serine. 5,10-Methylenetetrahydrofolate + Glycine + H2O <=> Tetrahydrofolate + L-Serine (R00945, EC 2.1.2.1). Catalysed by glycine hydroxymethyltransferase: SHMT1 (117883684).
7. L-Serine + Glyoxylate <=> Hydroxypyruvate + Glycine (R00588, EC 2.6.1.45). Catalysed by alanine-glyoxylate transaminase / serine-glyoxylate transaminase / serine-pyruvate transaminase: AGXT.
8. Hydroxypyruvate => D-Glycerate. Reaction R01388 or R01392. No gene is listed for this step.
9. D-Glycerate => 3-Phospho-D-glycerate. Reaction R01514. No gene is listed for this step.
10. From the product of step 7: Glycine => Ammonia. Reaction R01221 (GLDC, DLD, AMT, 117878757, GCSH), as in step 4 of reaction sequence 4.

Reaction sequence 10 (genes listed for only part of it):
1. Propanoyl-CoA => Propenoyl-CoA. Electron-transferring flavoprotein + Propanoyl-CoA <=> Reduced electron-transferring flavoprotein + Propenoyl-CoA (R04432, EC 1.3.8.1). Catalysed by butyryl-CoA dehydrogenase: ACADS (117888139). Alternatively: Propanoyl-CoA + Oxygen <=> Propenoyl-CoA + Hydrogen peroxide (R12356, EC 1.3.3.6). Catalysed by acyl-CoA oxidase: ACOX3 (117878565), ACOX1 (117887647).
2. Propenoyl-CoA => 3-Hydroxypropionyl-CoA. 3-Hydroxypropionyl-CoA <=> Propenoyl-CoA + H2O (R03045, EC 4.2.1.17). Catalysed by enoyl-CoA hydratase: ECHS1 (117880473).
3. 3-Hydroxypropionyl-CoA => 3-Hydroxypropanoate. 3-Hydroxypropanoate + CoA <=> 3-Hydroxypropionyl-CoA + H2O (R03158, EC 3.1.2.4). Catalysed by 3-hydroxyisobutyryl-CoA hydrolase: HIBCH (117884989).
4. 3-Hydroxypropanoate => 3-Oxopropanoate. Reaction R01608. No gene is listed for this step.
5. 3-Oxopropanoate => Acetyl-CoA. 3-Oxopropanoate + CoA + NAD+ <=> Acetyl-CoA + CO2 + NADH + H+ (R00705, EC 1.2.1.18, 1.2.1.27). Catalysed by malonate-semialdehyde dehydrogenase (acetylating) / methylmalonate-semialdehyde dehydrogenase: ALDH6A1 (117876406). Alternatively: 3-Oxopropanoate + CoA + NADP+ <=> Acetyl-CoA + CO2 + NADPH + H+ (R00706, EC 1.2.1.18). Catalysed by malonate-semialdehyde dehydrogenase (acetylating) / methylmalonate-semialdehyde dehydrogenase: ALDH6A1.

Reaction sequence 11 (genes listed for only part of it):
1. Phosphoenolpyruvate => Oxaloacetate. Reaction R00345. No gene is listed for this step.
2. Oxaloacetate <=> L-Aspartate. L-Aspartate + 2-Oxoglutarate <=> Oxaloacetate + L-Glutamate (R00355, EC 2.6.1.1). Catalysed by aspartate aminotransferase, cytoplasmic: GOT1L1 (117871776), GOT1 (117880213); aspartate aminotransferase, mitochondrial: GOT2 (117886862).
3. L-Aspartate <=> Oxaloacetate. Reaction R00355 (GOT1L1, GOT1, GOT2), as in step 2 of reaction sequence 11.
4. Oxaloacetate <=> (S)-Malate. Reaction R00342 (MDH1, MDH2), as in step 10 of reaction sequence 8.
5. (S)-Malate <=> Pyruvate. (S)-Malate + NAD+ <=> Pyruvate + CO2 + NADH + H+ (R00214, EC 1.1.1.38). Catalysed by malate dehydrogenase (oxaloacetate-decarboxylating): ME2 (117879222).
6. Pyruvate <=> L-Alanine. L-Alanine + 2-Oxoglutarate <=> Pyruvate + L-Glutamate (R00258, EC 2.6.1.2). Catalysed by alanine transaminase: 117873878, GPT (117873879), GPT2 (117886650).
7. L-Alanine <=> Pyruvate. Reaction R00258 (117873878, GPT, GPT2), as in step 6 of reaction sequence 11.
8. Pyruvate => Phosphoenolpyruvate. Reaction R00206. No gene is listed for this step.

Further reactions:
Crotonoyl-CoA <=> (S)-3-Hydroxybutanoyl-CoA. (S)-3-Hydroxybutanoyl-CoA <=> Crotonoyl-CoA + H2O (R03026, EC 4.2.1.17). Catalysed by enoyl-CoA hydratase: ECHS1.
Acetoacetyl-CoA <=> Acetyl-CoA. 2 Acetyl-CoA <=> CoA + Acetoacetyl-CoA (R00238, EC 2.3.1.9). Catalysed by acetyl-CoA C-acetyltransferase: ACAT1 (117871151), ACAT2 (117874793).
(2S)-Ethylmalonyl-CoA <=> (2R)-Ethylmalonyl-CoA (R09979, EC 5.1.99.1). Catalysed by methylmalonyl-CoA/ethylmalonyl-CoA epimerase: MCEE.
Pyruvate => Oxaloacetate. ATP + Pyruvate + HCO3- <=> ADP + Orthophosphate + Oxaloacetate (R00344, EC 6.4.1.1). Catalysed by pyruvate carboxylase: PC (117880169).
D-Glycerate => 2-Phospho-D-glycerate. D-Glycerate + ATP <=> 2-Phospho-D-glycerate + ADP (R08572, EC 2.7.1.165). Catalysed by glycerate 2-kinase: GLYCTK (117880329).
Acetate => Acetyl-CoA. ATP + Acetate + CoA <=> AMP + Diphosphate + Acetyl-CoA (R00235, EC 6.2.1.1). Catalysed by acetyl-CoA synthetase: ACSS1 (117874113), 117876402, ACSS2 (117885636).
Glycerone => Glycerone phosphate. ATP + Glycerone <=> ADP + Glycerone phosphate (R01011, EC 2.7.1.29). Catalysed by triose/dihydroxyacetone kinase / FAD-AMP lyase (cyclizing): TKFC (117875988).
(S)-Malate <=> Pyruvate + CO2. (S)-Malate + NADP+ <=> Pyruvate + CO2 + NADPH + H+ (R00216, EC 1.1.1.40). Catalysed by malate dehydrogenase (oxaloacetate-decarboxylating)(NADP+): ME3 (117871239), ME1 (117875143).
D-Ribose 5-phosphate <=> 5-Phospho-alpha-D-ribose 1-diphosphate. ATP + D-Ribose 5-phosphate <=> AMP + 5-Phospho-alpha-D-ribose 1-diphosphate (R01049, EC 2.7.6.1). Catalysed by ribose-phosphate pyrophosphokinase: PRPS2 (117869906), PRPS1 (117882798).
2-Oxoglutarate <=> L-Glutamate. L-Glutamate + NADP+ + H2O <=> 2-Oxoglutarate + Ammonia + NADPH + H+ (R00248, EC 1.4.1.3). Catalysed by glutamate dehydrogenase (NAD(P)+): GLUD1 (117880466).
Pyruvate => Acetyl-CoA. Pyruvate + CoA + NAD+ <=> Acetyl-CoA + CO2 + NADH + H+ (R00209, EC 1.2.1.104). Catalysed by pyruvate dehydrogenase E1 component subunit alpha: PDHA1 (117869174); pyruvate dehydrogenase E1 component subunit beta: PDHB (117880667); dihydrolipoyl dehydrogenase: DLD; pyruvate dehydrogenase E2 component (dihydrolipoyllysine-residue acetyltransferase): DLAT (117868571).
Butanoyl-CoA => Crotonoyl-CoA. Butanoyl-CoA + FAD <=> FADH2 + Crotonoyl-CoA (R01175, EC 1.3.3.6, 1.3.8.1). Catalysed by acyl-CoA oxidase: ACOX3, ACOX1; butyryl-CoA dehydrogenase: ACADS.
2-Oxoglutarate => Succinyl-CoA. 2-Oxoglutarate + CoA + NAD+ <=> Succinyl-CoA + CO2 + NADH + H+ (R08549, EC 1.2.1.105). Catalysed by 2-oxoglutarate dehydrogenase E1 component: OGDH, OGDHL; dihydrolipoyl dehydrogenase: DLD; 2-oxoglutarate dehydrogenase E2 component (dihydrolipoamide succinyltransferase): DLST.
alpha-D-Glucose 6-phosphate <=> beta-D-Fructose 6-phosphate (R02740, EC 5.3.1.9). Catalysed by glucose-6-phosphate isomerase: GPI.
L-Serine => Ammonia + Pyruvate. L-Serine <=> Pyruvate + Ammonia (R00220, EC 4.3.1.17, 4.3.1.19). Catalysed by threonine dehydratase: 117879994; L-serine/L-threonine ammonia-lyase: SDSL (117888279), 117888329.
Ammonia => Carbamoyl phosphate. 2 ATP + Ammonia + CO2 + H2O <=> 2 ADP + Orthophosphate + Carbamoyl phosphate (R00149, EC 6.3.4.16). Catalysed by carbamoyl-phosphate synthase (ammonia): CPS1 (117884622).
D-Gluconic acid => 6-Phospho-D-gluconate. ATP + D-Gluconic acid <=> ADP + 6-Phospho-D-gluconate (R01737, EC 2.7.1.12). Catalysed by gluconokinase: IDNK (117879306).
Formaldehyde => Formate. S-Formylglutathione + H2O <=> Formate + Glutathione (R00527, EC 3.1.2.12). Catalysed by S-formylglutathione hydrolase: ESD (117870964).
Formaldehyde => Formate. S-(Hydroxymethyl)glutathione + NAD+ <=> S-Formylglutathione + NADH + H+ (R06983, EC 1.1.1.284). Catalysed by S-(hydroxymethyl)glutathione dehydrogenase / alcohol dehydrogenase: 117877948.
D-Glucono-1,5-lactone => D-Gluconic acid. D-Glucono-1,5-lactone + H2O <=> D-Gluconic acid (R01519, EC 3.1.1.17). Catalysed by gluconolactonase: 117870589, 117870611.

Name of this pathway: Carbon metabolism - Trachemys scripta elegans (red-eared slider)
KEGG pathway tst01200
Class: Pathway map

Modules complete in this genome:
Serine biosynthesis, glycerate-3P => serine (M00020)
Citrate cycle, first carbon oxidation, oxaloacetate => 2-oxoglutarate (M00010)
Glycolysis, core module involving three-carbon compounds (M00002)
Pentose phosphate pathway (Pentose phosphate cycle) (M00004)
PRPP biosynthesis, ribose-5P => PRPP (M00005)
Pentose phosphate pathway, oxidative phase, glucose-6P => ribulose-5P (M00006)
Glycolysis (Embden-Meyerhof pathway), glucose => pyruvate (M00001)
Pentose phosphate pathway, non-oxidative phase, fructose-6P => ribose-5P (M00007)
Propanoyl-CoA metabolism, propanoyl-CoA => succinyl-CoA (M00741)
Glycine cleavage system (M00621)
Pyruvate oxidation, pyruvate => acetyl-CoA (M00307)
